# Cysteine and methionine metabolism - Oryza sativa japonica (Japanese rice) (RAPDB)
KEGG pathway dosa00270
Organism: Oryza sativa japonica (Japanese rice) (RAPDB) (Eukaryotes > Plants > Monocots > Grass family)
Genes are placed on KEGG's reference pathway by orthology. The organism may not use every step.
Class: Metabolism > Amino acid metabolism

Cysteine and methionine are sulfur-containing amino acids. Cysteine is synthesized from serine through different pathways in different organism groups. In bacteria and plants, cysteine is converted from serine (via acetylserine) by transfer of hydrogen sulfide. In animals, methionine-derived homocysteine is used as sulfur source and its condensation product with serine (cystathionine) is converted to cysteine. Cysteine is metabolized to pyruvate in multiple routes. Methionine is an essential amino acid, which animals cannot synthesize. In bacteria and plants, methionine is synthesized from aspartate. S-Adenosylmethionine (SAM), synthesized from methionine and ATP, is a methyl group donor in many important transfer reactions including DNA methylation for regulation of gene expression. SAM may also be used to regenerate methionine in the methionine salvage pathway.

Methionine salvage pathway (module M00034, complete in this genome):
Step 1: L-Methionine => S-Adenosyl-L-methionine. Orthophosphate + Diphosphate + S-Adenosyl-L-methionine <=> ATP + L-Methionine + H2O (R00177, EC 2.5.1.6). Catalysed by S-adenosylmethionine synthetase: (RAP-DB) Os01g0293000 (Os01g0293000), (RAP-DB) Os05g0135700 (Os05g0135700).
Step 2: S-Adenosyl-L-methionine => S-Adenosylmethioninamine. S-Adenosyl-L-methionine + H+ <=> S-Adenosylmethioninamine + CO2 (R00178, EC 4.1.1.50). Catalysed by S-adenosylmethionine decarboxylase: (RAP-DB) Os02g0611200 (Os02g0611200), (RAP-DB) Os04g0498600 (Os04g0498600), (RAP-DB) Os09g0424300 (Os09g0424300).
Step 3: S-Adenosylmethioninamine => 5'-Methylthioadenosine. S-Adenosylmethioninamine + Putrescine <=> 5'-Methylthioadenosine + Spermidine (R01920, EC 2.5.1.16). Catalysed by spermidine synthase: Os02g0254700, (RAP-DB) Os06g0528600 (Os06g0528600), (RAP-DB) Os07g0408700 (Os07g0408700).
Step 4: 5'-Methylthioadenosine => 5-Methylthio-D-ribose. 5'-Methylthioadenosine + H2O <=> Adenine + 5-Methylthio-D-ribose (R01401, EC 3.2.2.16). Catalysed by 5'-methylthioadenosine nucleosidase: (RAP-DB) Os06g0112200 (Os06g0112200).
Step 5: 5-Methylthio-D-ribose => S-Methyl-5-thio-D-ribose 1-phosphate. ATP + 5-Methylthio-D-ribose <=> ADP + S-Methyl-5-thio-D-ribose 1-phosphate (R04143, EC 2.7.1.100). Catalysed by 5-methylthioribose kinase: (RAP-DB) Os04g0669800 (Os04g0669800).
Step 6: S-Methyl-5-thio-D-ribose 1-phosphate <=> S-Methyl-5-thio-D-ribulose 1-phosphate (R04420, EC 5.3.1.23). Catalysed by methylthioribose-1-phosphate isomerase: (RAP-DB) Os11g0216900 (Os11g0216900).
Step 7: S-Methyl-5-thio-D-ribulose 1-phosphate => 2,3-Diketo-5-methylthiopentyl-1-phosphate. S-Methyl-5-thio-D-ribulose 1-phosphate <=> 2,3-Diketo-5-methylthiopentyl-1-phosphate + H2O (R07392, EC 4.2.1.109). Catalysed by methylthioribulose 1-phosphate dehydratase / enolase-phosphatase E1: (RAP-DB) Os11g0484000 (Os11g0484000).
Step 8: 2,3-Diketo-5-methylthiopentyl-1-phosphate => 2-Hydroxy-3-keto-5-methylthiopentenyl-1-phosphate. Reaction R07393. No gene is listed for this step.
Step 9: 2-Hydroxy-3-keto-5-methylthiopentenyl-1-phosphate => 1,2-Dihydroxy-5-(methylthio)pent-1-en-3-one. Reaction R07394. No gene is listed for this step.
- Alternative to steps 8-9: 2,3-Diketo-5-methylthiopentyl-1-phosphate => 1,2-Dihydroxy-5-(methylthio)pent-1-en-3-one. 2,3-Diketo-5-methylthiopentyl-1-phosphate + H2O <=> 1,2-Dihydroxy-5-(methylthio)pent-1-en-3-one + Orthophosphate (R07395, EC 3.1.3.77). Catalysed by enolase-phosphatase E1: (RAP-DB) Os01g0101200 (Os01g0101200); methylthioribulose 1-phosphate dehydratase / enolase-phosphatase E1: (RAP-DB) Os11g0484000.
Step 10: 1,2-Dihydroxy-5-(methylthio)pent-1-en-3-one => 4-Methylthio-2-oxobutanoic acid. 1,2-Dihydroxy-5-(methylthio)pent-1-en-3-one + Oxygen <=> 4-Methylthio-2-oxobutanoic acid + Formate (R07364, EC 1.13.11.54). Catalysed by 1,2-dihydroxy-3-keto-5-methylthiopentene dioxygenase: (RAP-DB) Os03g0161800 (Os03g0161800), Os03g0161900, (RAP-DB) Os10g0419400 (Os10g0419400), (RAP-DB) Os10g0419500 (Os10g0419500).
Step 11: 4-Methylthio-2-oxobutanoic acid => L-Methionine. 4-Methylthio-2-oxobutanoic acid + L-Glutamate <=> L-Methionine + 2-Oxoglutarate (R07396, EC 2.6.1.5). Catalysed by tyrosine aminotransferase: Os02g0302400, (RAP-DB) Os02g0302700 (Os02g0302700), (RAP-DB) Os06g0345200 (Os06g0345200), (RAP-DB) Os11g0552000 (Os11g0552000). Alternatively: L-Glutamine + 4-Methylthio-2-oxobutanoic acid <=> 2-Oxoglutaramate + L-Methionine (R12507, EC 2.6.1.117). Catalysed by L-glutamine---4-(methylsulfanyl)-2-oxobutanoate aminotransferase: (RAP-DB) Os09g0453800 (Os09g0453800).

Methionine biosynthesis, aspartate => homoserine => methionine (module M00017, complete in this genome):
Step 1: L-Aspartate => 4-Phospho-L-aspartate. ATP + L-Aspartate <=> ADP + 4-Phospho-L-aspartate (R00480, EC 2.7.2.4). Catalysed by aspartate kinase: (RAP-DB) Os01g0927900 (Os01g0927900), (RAP-DB) Os03g0850400 (Os03g0850400), (RAP-DB) Os07g0300900 (Os07g0300900); bifunctional aspartokinase / homoserine dehydrogenase 1: (RAP-DB) Os08g0342400 (Os08g0342400), (RAP-DB) Os09g0294000 (Os09g0294000).
Step 2: 4-Phospho-L-aspartate => L-Aspartate 4-semialdehyde. L-Aspartate 4-semialdehyde + Orthophosphate + NADP+ <=> 4-Phospho-L-aspartate + NADPH + H+ (R02291, EC 1.2.1.11). Catalysed by aspartate-semialdehyde dehydrogenase: (RAP-DB) Os03g0760700 (Os03g0760700).
Step 3: L-Aspartate 4-semialdehyde <=> L-Homoserine. L-Homoserine + NAD+ <=> L-Aspartate 4-semialdehyde + NADH + H+ (R01773, EC 1.1.1.3). Catalysed by bifunctional aspartokinase / homoserine dehydrogenase 1: (RAP-DB) Os08g0342400, (RAP-DB) Os09g0294000. Alternatively: L-Homoserine + NADP+ <=> L-Aspartate 4-semialdehyde + NADPH + H+ (R01775, EC 1.1.1.3). Catalysed by bifunctional aspartokinase / homoserine dehydrogenase 1: (RAP-DB) Os08g0342400, (RAP-DB) Os09g0294000.
Step 4: L-Homoserine <=> O-Succinyl-L-homoserine. Reaction R01777. No gene is listed for this step.
Step 5: O-Succinyl-L-homoserine => L-Cystathionine. O-Succinyl-L-homoserine + L-Cysteine <=> L-Cystathionine + Succinate (R03260, EC 2.5.1.48). Catalysed by cystathionine gamma-synthase: (RAP-DB) Os03g0376100 (Os03g0376100), (RAP-DB) Os10g0399200 (Os10g0399200), (RAP-DB) Os10g0399700 (Os10g0399700).
Step 6: From the product of step 3: L-Homoserine => O-Phospho-L-homoserine. ATP + L-Homoserine <=> ADP + O-Phospho-L-homoserine (R01771, EC 2.7.1.39). Catalysed by homoserine kinase: Os02g0831800.
Step 7: O-Phospho-L-homoserine => L-Cystathionine. O-Phospho-L-homoserine + L-Cysteine <=> L-Cystathionine + Orthophosphate (R13363, EC 2.5.1.160). Catalysed by plant cystathionine gamma-synthase: (RAP-DB) Os03g0376100, (RAP-DB) Os10g0399200, (RAP-DB) Os10g0399700.
Step 8: L-Cystathionine => L-Homocysteine. L-Cystathionine + H2O <=> L-Homocysteine + Ammonia + Pyruvate (R01286, EC 4.4.1.13). Catalysed by cysteine-S-conjugate beta-lyase: (RAP-DB) Os06g0175800 (Os06g0175800).
Step 9: L-Homocysteine => L-Methionine. 5-Methyltetrahydropteroyltri-L-glutamate + L-Homocysteine <=> Tetrahydropteroyltri-L-glutamate + L-Methionine (R04405, EC 2.1.1.14). Catalysed by 5-methyltetrahydropteroyltriglutamate--homocysteine methyltransferase: (RAP-DB) Os12g0623900 (Os12g0623900), (RAP-DB) Os12g0624000 (Os12g0624000).

Ethylene biosynthesis, methionine => ethylene (module M00368, complete in this genome):
Step 1: L-Methionine => S-Adenosyl-L-methionine. Reaction R00177 ((RAP-DB) Os01g0293000, (RAP-DB) Os05g0135700), as in step 1 of module M00034.
Step 2: S-Adenosyl-L-methionine => 1-Aminocyclopropane-1-carboxylate. S-Adenosyl-L-methionine <=> 1-Aminocyclopropane-1-carboxylate + 5'-Methylthioadenosine (R00179, EC 4.4.1.14). Catalysed by 1-aminocyclopropane-1-carboxylate synthase: (RAP-DB) Os01g0192900 (Os01g0192900), (RAP-DB) Os03g0727600 (Os03g0727600); 1-aminocyclopropane-1-carboxylate synthase 1/2/6: (RAP-DB) Os04g0578000 (Os04g0578000).
Step 3: 1-Aminocyclopropane-1-carboxylate => Ethylene. 1-Aminocyclopropane-1-carboxylate + Ascorbate + Oxygen <=> Ethylene + Cyanide ion + Dehydroascorbate + CO2 + 2 H2O (R07214, EC 1.14.17.4). Catalysed by aminocyclopropanecarboxylate oxidase: (RAP-DB) Os01g0580500 (Os01g0580500), (RAP-DB) Os02g0771600 (Os02g0771600), (RAP-DB) Os05g0149300 (Os05g0149300), (RAP-DB) Os05g0149400 (Os05g0149400), (RAP-DB) Os09g0451000 (Os09g0451000), (RAP-DB) Os09g0451400 (Os09g0451400), (RAP-DB) Os11g0186900 (Os11g0186900).

Cysteine biosynthesis, serine => cysteine (module M00021, complete in this genome):
Step 1: L-Serine <=> O-Acetyl-L-serine. L-Serine + Acetyl-CoA <=> O-Acetyl-L-serine + CoA (R00586, EC 2.3.1.30). Catalysed by serine O-acetyltransferase: Os01g0720700, (RAP-DB) Os03g0133900 (Os03g0133900), (RAP-DB) Os03g0185000 (Os03g0185000), (RAP-DB) Os03g0196600 (Os03g0196600), (RAP-DB) Os05g0533500 (Os05g0533500).
Step 2: O-Acetyl-L-serine + Hydrogen sulfide => L-Cysteine. O-Acetyl-L-serine + Hydrogen sulfide <=> L-Cysteine + Acetate (R00897, EC 2.5.1.47). Catalysed by cysteine synthase: (RAP-DB) Os01g0978100 (Os01g0978100), (RAP-DB) Os03g0215800 (Os03g0215800), (RAP-DB) Os03g0747800 (Os03g0747800), (RAP-DB) Os06g0149700 (Os06g0149700), (RAP-DB) Os06g0149900 (Os06g0149900), (RAP-DB) Os06g0564500 (Os06g0564500), (RAP-DB) Os06g0564700 (Os06g0564700), (RAP-DB) Os12g0625000 (Os12g0625000); L-3-cyanoalanine synthase/ cysteine synthase: (RAP-DB) Os04g0165700 (Os04g0165700).

Methionine degradation (module M00035, partly present):
Step 1: L-Methionine => S-Adenosyl-L-methionine. Reaction R00177 ((RAP-DB) Os01g0293000, (RAP-DB) Os05g0135700), as in step 1 of module M00034.
Step 2: S-Adenosyl-L-methionine => S-Adenosyl-L-homocysteine. S-Adenosyl-L-methionine + DNA cytosine <=> S-Adenosyl-L-homocysteine + 5-Methylcytosine in DNA (R04858, EC 2.1.1.37). Catalysed by DNA (cytosine-5)-methyltransferase 3: (RAP-DB) Os05g0149200 (Os05g0149200).
Step 3: S-Adenosyl-L-homocysteine => L-Homocysteine. S-Adenosyl-L-homocysteine + H2O <=> Adenosine + L-Homocysteine (R00192, EC 3.13.2.1). Catalysed by adenosylhomocysteinase: (RAP-DB) Os11g0455500 (Os11g0455500).
Step 4: L-Serine + L-Homocysteine => L-Cystathionine. Reaction R01290. No gene is listed for this step.

Further reactions:
- L-Methionine => Methanethiol. L-Methionine + H2O <=> Methanethiol + Ammonia + 2-Oxobutanoate (R00654, EC 4.4.1.11). Catalysed by methionine-gamma-lyase: (RAP-DB) Os10g0517500 (Os10g0517500).
- L-Methionine => 4-Methylthio-2-oxobutanoic acid. L-Methionine + Indolepyruvate <=> 4-Methylthio-2-oxobutanoic acid + L-Tryptophan (R12055, EC 2.6.1.-). Catalysed by aromatic aminotransferase: (RAP-DB) Os01g0178000 (Os01g0178000).
- S-Adenosyl-L-methionine => Nicotianamine + 5'-Methylthioadenosine. 3 S-Adenosyl-L-methionine <=> 3 5'-Methylthioadenosine + Nicotianamine (R00075, EC 2.5.1.43). Catalysed by nicotianamine synthase: (RAP-DB) Os03g0307200 (Os03g0307200), (RAP-DB) Os03g0307300 (Os03g0307300), (RAP-DB) Os07g0689600 (Os07g0689600).
- 1,2-Dihydroxy-5-(methylthio)pent-1-en-3-one => 3-(Methylthio)propanoate. 1,2-Dihydroxy-5-(methylthio)pent-1-en-3-one + Oxygen <=> 3-(Methylthio)propanoate + Formate + CO (R07363, EC 1.13.11.53). Catalysed by 1,2-dihydroxy-3-keto-5-methylthiopentene dioxygenase: (RAP-DB) Os03g0161800, Os03g0161900, (RAP-DB) Os10g0419400, (RAP-DB) Os10g0419500.
- L-Homocysteine => L-Methionine. S-Methyl-L-methionine + L-Homocysteine <=> 2 L-Methionine (R11063, EC 2.1.1.10). Catalysed by homocysteine S-methyltransferase: (RAP-DB) Os01g0772900 (Os01g0772900), (RAP-DB) Os03g0221200 (Os03g0221200), (RAP-DB) Os10g0422200 (Os10g0422200), (RAP-DB) Os12g0607000 (Os12g0607000).
- O-Acetyl-L-homoserine => L-Homocysteine. O-Acetyl-L-homoserine + Thiosulfate + Thioredoxin + H+ <=> L-Homocysteine + Sulfite + Thioredoxin disulfide + Acetate (R02026). Catalysed by cystathionine gamma-synthase: (RAP-DB) Os03g0376100, (RAP-DB) Os10g0399200, (RAP-DB) Os10g0399700.
- O-Acetyl-L-homoserine => L-Cystathionine. O-Acetyl-L-homoserine + L-Cysteine <=> L-Cystathionine + Acetate (R03217, EC 2.5.1.48). Catalysed by cystathionine gamma-synthase: (RAP-DB) Os03g0376100, (RAP-DB) Os10g0399200, (RAP-DB) Os10g0399700.
- O-Succinyl-L-homoserine => 2-Oxobutanoate. O-Succinyl-L-homoserine + H2O <=> 2-Oxobutanoate + Succinate + Ammonia (R00999, EC 2.5.1.48). Catalysed by cystathionine gamma-synthase: (RAP-DB) Os03g0376100, (RAP-DB) Os10g0399200, (RAP-DB) Os10g0399700.
- 2-Oxobutanoate <=> (S)-2-Aminobutanoate. (S)-2-Aminobutanoate + 2-Oxoglutarate <=> 2-Oxobutanoate + L-Glutamate (R10991, EC 2.6.1.42). Catalysed by branched-chain amino acid aminotransferase: Os03g0106400, Os03g0231600, Os04g0559400, Os05g0558400.
- (S)-2-Aminobutanoate => gamma-L-Glutamyl-L-2-aminobutyrate. ATP + L-Glutamate + (S)-2-Aminobutanoate <=> ADP + Orthophosphate + gamma-L-Glutamyl-L-2-aminobutyrate (R10993, EC 6.3.2.2). Catalysed by glutamate---cysteine ligase: (RAP-DB) Os05g0129000 (Os05g0129000).
- gamma-L-Glutamyl-L-2-aminobutyrate => Ophthalmate. ATP + gamma-L-Glutamyl-L-2-aminobutyrate + Glycine <=> ADP + Orthophosphate + Ophthalmate (R10994, EC 6.3.2.3). Catalysed by glutathione synthase: (RAP-DB) Os11g0642800 (Os11g0642800).
- 2-Oxobutanoate <=> (S)-2-Aminobutanoate. L-Alanine + 2-Oxobutanoate <=> Pyruvate + (S)-2-Aminobutanoate (R10992, EC 2.6.1.44). Catalysed by alanine-glyoxylate transaminase / (R)-3-amino-2-methylpropionate-pyruvate transaminase: Os03g0171900, Os03g0338000, Os05g0475400.
- O-Succinyl-L-homoserine => L-Homocysteine. O-Succinyl-L-homoserine + Hydrogen sulfide <=> L-Homocysteine + Succinate (R01288, EC 2.5.1.48). Catalysed by cystathionine gamma-synthase: (RAP-DB) Os03g0376100, (RAP-DB) Os10g0399200, (RAP-DB) Os10g0399700.
- L-Cysteine <=> Pyruvate. L-Cysteine + H2O <=> Hydrogen sulfide + Pyruvate + Ammonia (R00782, EC 4.4.1.13, 4.4.1.28). Catalysed by cysteine-S-conjugate beta-lyase: (RAP-DB) Os06g0175800; L-cysteine desulfhydrase: (RAP-DB) Os01g0290100 (Os01g0290100), (RAP-DB) Os01g0290600 (Os01g0290600).
- 3-Sulfino-L-alanine => 3-Sulfinylpyruvate. 3-Sulfino-L-alanine + 2-Oxoglutarate <=> 3-Sulfinylpyruvate + L-Glutamate (R02619, EC 2.6.1.1). Catalysed by aspartate aminotransferase, chloroplastic: (RAP-DB) Os02g0797500 (Os02g0797500); aspartate aminotransferase, cytoplasmic: (RAP-DB) Os01g0760600 (Os01g0760600); aspartate aminotransferase, mitochondrial: (RAP-DB) Os02g0236000 (Os02g0236000), (RAP-DB) Os06g0548000 (Os06g0548000).
- Mercaptopyruvate => 3-Mercaptolactate. 3-Mercaptolactate + NAD+ <=> Mercaptopyruvate + NADH + H+ (R03104, EC 1.1.1.27). Catalysed by L-lactate dehydrogenase: (RAP-DB) Os02g0105400 (Os02g0105400), (RAP-DB) Os06g0104900 (Os06g0104900).
- Mercaptopyruvate => Pyruvate. Mercaptopyruvate + Thioredoxin <=> Hydrogen sulfide + Pyruvate + Thioredoxin disulfide (R03105, EC 2.8.1.2). Catalysed by thiosulfate/3-mercaptopyruvate sulfurtransferase: (RAP-DB) Os02g0167100 (Os02g0167100), (RAP-DB) Os12g0608600 (Os12g0608600).
- L-Cysteine <=> Mercaptopyruvate. L-Cysteine + 2-Oxoglutarate <=> Mercaptopyruvate + Glutamate (R00896, EC 2.6.1.1). Catalysed by aspartate aminotransferase, chloroplastic: (RAP-DB) Os02g0797500; aspartate aminotransferase, cytoplasmic: (RAP-DB) Os01g0760600; aspartate aminotransferase, mitochondrial: (RAP-DB) Os02g0236000, (RAP-DB) Os06g0548000.
- L-Cysteate <=> 3-Sulfopyruvate. L-Cysteate + 2-Oxoglutarate <=> 3-Sulfopyruvate + L-Glutamate (R02433, EC 2.6.1.1). Catalysed by aspartate aminotransferase, chloroplastic: (RAP-DB) Os02g0797500; aspartate aminotransferase, cytoplasmic: (RAP-DB) Os01g0760600; aspartate aminotransferase, mitochondrial: (RAP-DB) Os02g0236000, (RAP-DB) Os06g0548000.
- D-Cysteine => Pyruvate. D-Cysteine + H2O <=> Hydrogen sulfide + Ammonia + Pyruvate (R01874, EC 4.4.1.15). Catalysed by D-cysteine desulfhydrase: (RAP-DB) Os02g0773300 (Os02g0773300).
- L-Cystine => Thiocysteine. L-Cystine + H2O <=> Pyruvate + Ammonia + Thiocysteine (R02408, EC 4.4.1.13). Catalysed by cysteine-S-conjugate beta-lyase: (RAP-DB) Os06g0175800.
- 3-Phosphonooxypyruvate <=> 3-Phospho-D-glycerate. 3-Phospho-D-glycerate + NAD+ <=> 3-Phosphonooxypyruvate + NADH + H+ (R01513, EC 1.1.1.95). Catalysed by D-3-phosphoglycerate dehydrogenase / 2-oxoglutarate reductase: (RAP-DB) Os04g0650800 (Os04g0650800), (RAP-DB) Os06g0655100 (Os06g0655100).
- O-Phospho-L-serine => L-Cysteine. O-Phospho-L-serine + Hydrogen sulfide <=> L-Cysteine + Orthophosphate (R07274, EC 2.5.1.47). Catalysed by cysteine synthase: (RAP-DB) Os01g0978100, (RAP-DB) Os03g0215800, (RAP-DB) Os03g0747800, (RAP-DB) Os06g0149700, (RAP-DB) Os06g0149900, (RAP-DB) Os06g0564500, (RAP-DB) Os06g0564700, (RAP-DB) Os12g0625000.
- O-Acetyl-L-serine => S-Sulfo-L-cysteine. O-Acetyl-L-serine + Thiosulfate <=> S-Sulfo-L-cysteine + Acetate (R03132, EC 2.5.1.144). Catalysed by S-sulfo-L-cysteine synthase (O-acetyl-L-serine-dependent): (RAP-DB) Os01g0814800 (Os01g0814800).
- (2R)-3-Sulfolactate <=> 3-Sulfopyruvate. (2R)-3-Sulfolactate + NAD+ <=> 3-Sulfopyruvate + NADH + H+ (R07136, EC 1.1.1.37). Catalysed by malate dehydrogenase: (RAP-DB) Os04g0551200 (Os04g0551200), (RAP-DB) Os10g0478200 (Os10g0478200); malate dehydrogenase: (RAP-DB) Os01g0649100 (Os01g0649100), (RAP-DB) Os01g0829800 (Os01g0829800), (RAP-DB) Os03g0773800 (Os03g0773800), (RAP-DB) Os05g0574400 (Os05g0574400), (RAP-DB) Os07g0630800 (Os07g0630800), (RAP-DB) Os08g0434300 (Os08g0434300), (RAP-DB) Os12g0632700 (Os12g0632700).

Compounds on the reference map, across all species:
S-Adenosyl-L-methionine; S-Adenosyl-L-homocysteine; Pyruvate; L-Alanine; L-Aspartate; Glutathione; Sulfate; L-Serine; L-Methionine; Sulfite; L-Cysteine; 2-Oxobutanoate; L-Homocysteine; 5'-Methylthioadenosine; 3-Phospho-D-glycerate; L-Homoserine; Hydrogen sulfide; Methanethiol; L-Aspartate 4-semialdehyde; L-Cystine; L-Cysteate; 3-Sulfino-L-alanine; D-Cysteine; Mercaptopyruvate; O-Acetyl-L-serine; O-Phospho-L-serine; O-Acetyl-L-homoserine; O-Succinyl-L-homoserine; S-Adenosylmethioninamine; 4-Methylthio-2-oxobutanoic acid; 1-Aminocyclopropane-1-carboxylate; L-Homocystine; Thiocysteine; Dehydroalanine; L-Cystathionine; (S)-2-Aminobutanoate; L-Methionine S-oxide; 4-Phospho-L-aspartate; 5-Methylthio-D-ribose; N-Formylmethionine; 3-Phosphonooxypyruvate; S-Inosyl-L-homocysteine; S-Ribosyl-L-homocysteine; S-Methyl-5-thio-D-ribose 1-phosphate; S-Methyl-5-thio-D-ribulose 1-phosphate; Nicotianamine; Aminoacyl-L-methionine; S-Glutathionyl-L-cysteine; 3-Sulfinylpyruvate; 3-Sulfopyruvate; 3-Mercaptolactate; S-Sulfo-L-cysteine; Ethylene; 3-(Methylthio)propanoate; Sulfur dioxide; 1-Deoxy-D-xylulose 5-phosphate; HSO3-; (S)-3-Sulfolactate; (2R)-3-Sulfolactate; 1,2-Dihydroxy-5-(methylthio)pent-1-en-3-one; 2,3-Diketo-5-methylthiopentyl-1-phosphate; 2-Hydroxy-3-keto-5-methylthiopentenyl-1-phosphate; N-Acyl-L-homoserine lactone; 5'-S-Methyl-5'-thioinosine; gamma-L-Glutamyl-L-2-aminobutyrate; Ophthalmate; S-Methyl-1-thio-D-xylulose 5-phosphate

Modules complete in this genome:
- Cysteine biosynthesis, serine => cysteine (M00021)
- Ethylene biosynthesis, methionine => ethylene (M00368)
- Methionine salvage pathway (M00034)
- Methionine biosynthesis, aspartate => homoserine => methionine (M00017)

Related pathways:
- Glycolysis / Gluconeogenesis; Alanine, aspartate and glutamate metabolism; Glycine, serine and threonine metabolism; Valine, leucine and isoleucine biosynthesis; Taurine and hypotaurine metabolism; Glutathione metabolism; Pyruvate metabolism; Propanoate metabolism; Pantothenate and CoA biosynthesis; Terpenoid backbone biosynthesis; Sulfur metabolism

References:
- Sekowska A et al. Bacterial variations on the methionine salvage pathway. BMC Microbiol 4:9 (2004) doi:10.1186/1471-2180-4-9
- Ashida H et al. A functional link between RuBisCO-like protein of Bacillus and photosynthetic RuBisCO. Science 302:286-90 (2003) doi:10.1126/science.1086997
- Sekowska A and Danchin A. The methionine salvage pathway in Bacillus subtilis. BMC Microbiol 2:8 (2002) doi:10.1186/1471-2180-2-8
- Berger BJ et al. Methionine regeneration and aminotransferases in Bacillus subtilis, Bacillus cereus, and Bacillus anthracis. J Bacteriol 185:2418-31 (2003) doi:10.1128/JB.185.8.2418-2431.2003
- Goyer A et al. Functional characterization of a methionine gamma-lyase in Arabidopsis and its implication in an alternative to the reverse trans-sulfuration pathway. Plant Cell Physiol 48:232-42 (2007) doi:10.1093/pcp/pcl055
- Rebeille F et al. Methionine catabolism in Arabidopsis cells is initiated by a gamma-cleavage process and leads to S-methylcysteine and isoleucine syntheses. Proc Natl Acad Sci U S A 103:15687-92 (2006) doi:10.1073/pnas.0606195103
- Pirkov I et al. A complete inventory of all enzymes in the eukaryotic methionine salvage pathway. FEBS J 275:4111-20 (2008) doi:10.1111/j.1742-4658.2008.06552.x
- Ashida H et al. Enzymatic characterization of 5-methylthioribulose-1-phosphate dehydratase of the methionine salvage pathway in Bacillus subtilis. Biosci Biotechnol Biochem 72:959-67 (2008) doi:10.1271/bbb.70651
- Kitabatake M et al. Cysteine biosynthesis pathway in the archaeon Methanosarcina barkeri encoded by acquired bacterial genes? J Bacteriol 182:143-5 (2000) doi:10.1128/JB.182.1.143-145.2000
- Mino K and Ishikawa K. Characterization of a novel thermostable O-acetylserine sulfhydrylase from Aeropyrum pernix K1. J Bacteriol 185:2277-84 (2003) doi:10.1128/JB.185.7.2277-2284.2003
- Tanabe S. Development of assay methods for endogenous inorganic sulfur compounds and sulfurtransferases and evaluation of the physiological functions of bound sulfur. Yakugaku Zasshi 128:881-900 (2008) doi:10.1248/yakushi.128.881
- Nishizuka Y et al. [Cellular Functions and Metabolic Maps] (In Japanese) Tokyo Kagaku Dojin (1997)
- Gutierrez JA et al. Transition state analogs of 5'-methylthioadenosine nucleosidase disrupt quorum sensing. Nat Chem Biol 5:251-7 (2009) doi:10.1038/nchembio.153
